Path2Models BMID000000141443: Inositol phosphate metabolism
Organism: Neisseria meningitidis serogroup C / serotype 2a (strain ATCC 700532 / FAM18)
5 reactions and 5 genes.
The model assigns no subsystems; reactions are grouped by the KEGG pathway of their KEGG reaction, so a group may be only a fragment of its pathway. Arrows are two-way because the pipeline did not curate directions.

1. D-glyceraldehyde-3-phosphate aldose-ketose-isomerase, EC 5.3.1.1
   glycerone phosphate <=> D-glyceraldehyde 3-phosphate  (intracellular)
   Genes: NMC0334 or MetaCyc_GJDX_333_MONOMER

2. 1D-myo-Inositol 4-phosphate phosphohydrolase, EC 3.1.3.25
   H2O + 1D-myo-inositol 4-phosphate(2-) <=> myo-inositol + phosphate  (intracellular)
   Genes: NMC1283 or NMC1898

3. 1D-myo-Inositol 3-phosphate phosphohydrolase, EC 3.1.3.25
   H2O + 1D-myo-inositol 3-phosphate(2-) <=> myo-inositol + phosphate  (intracellular)
   Genes: NMC1283 or NMC1898 or MetaCyc_GJDX_1220_MONOMER

4. 1D-myo-Inositol 1-phosphate phosphohydrolase, EC 3.1.3.25
   H2O + 1D-myo-inositol 1-phosphate(2-) <=> myo-inositol + phosphate  (intracellular)
   Genes: NMC1283 or NMC1898 or MetaCyc_GJDX_1220_MONOMER

5. 1D-myo-inositol-3-phosphate lyase (isomerizing), EC 5.5.1.4
   beta-D-glucose 6-phosphate(2-) <=> 1D-myo-inositol 3-phosphate(2-)  (intracellular)

Genes: NMC0334, MetaCyc_GJDX_333_MONOMER, NMC1283, NMC1898, MetaCyc_GJDX_1220_MONOMER